Reactions with no subsystem in Firmicutes bacterium CAG:41 / [Clostridium] sp. 2789STDY5834935 & sp. 2789STDY5608853 (metagenomic species pangenome msp_0468) (part 2 of 3)
Subsystem of Gut microbiome atlas model msp_0468, a genome-scale metabolic model of Firmicutes bacterium CAG:41 / [Clostridium] sp. 2789STDY5834935 & sp. 2789STDY5608853 (metagenomic species pangenome msp_0468). It holds 610 reactions.

186. Acetyl-CoA:histone acetyltransferase (rxn11984), EC 2.3.1.48
   Acetyl-CoA + Histone-L-lysine => CoA + Acetylhistone  (cytosol)

187. acetyl-CoA:phosphinothricin N-acetyltransferase (rxn14279), EC 2.3.1.183
   Acetyl-CoA + Phosphinothricin <=> CoA + N-Acetylphinothricin  (cytosol)

188. 10-Formyltetrahydrofolate:L-glutamate ligase (ADP-forming) (rxn01210), EC 6.3.2.12, 6.3.2.17
   ATP + L-Glutamate + 10-Formyltetrahydrofolate => ADP + Phosphate + H+ + 10-Formyl-THF-L-glutamate  (cytosol)

189. 10-Formyltetrahydrofolyl L-glutamate:L-glutamate gamma-ligase (rxn06882), EC 6.3.2.17
   ATP + L-Glutamate + 10-Formyl-THF-L-glutamate => ADP + Phosphate + H+ + 10-Formyl-THF-polyglutamate  (cytosol)

190. Aromatic-amino-acid:2-oxoglutarate aminotransferase (rxn02236), EC 2.6.1.57
   L-Glutamate + Aromatic oxo acid => 2-Oxoglutarate + 3 H+ + Aromatic amino acid  (cytosol)

191. 4-Hydroxy-L-glutamate:2-oxoglutarate aminotransferase (rxn02339), EC 2.6.1.23, 2.6.1.1
   2-Oxoglutarate + 4-Hydroxy-L-glutamate <=> L-Glutamate + 4-Hydroxy-2-oxoglutarate  (cytosol)

192. L-Glutamate:ferredoxin oxidoreductase (transaminating) (rxn05760), EC 1.4.7.1
   2 L-Glutamate + Oxidizedferredoxin <=> 2-Oxoglutarate + L-Glutamine + 2 H+ + Reducedferredoxin  (cytosol)

193. (gibberellin-44),2-oxoglutarate:oxygen oxidoreductase (rxn04965), EC 1.14.11.12
   O2 + 2-Oxoglutarate + Gibberellin 44 => CO2 + Succinate + H+ + Gibberellin 19  (cytosol)

194. succinyl-CoA:3-hydroxy-3-methylglutarate CoA-transferase (rxn01503), EC 2.8.3.13
   Succinyl-CoA + Meglutol <=> Succinate + HMG-CoA  (cytosol)

195. Oxalosuccinate:NADP+ oxidoreductase (decarboxylating) (rxn05794), EC 1.1.1.42
   NADPH + CO2 + 2-Oxoglutarate => NADP + 2 H+ + Oxalosuccinate  (cytosol)

196. 2-oxoglutarate synthase (rev) (rxn05939), EC 1.2.7.3
   CO2 + H+ + Succinyl-CoA + Reducedferredoxin <=> CoA + 2-Oxoglutarate + Oxidizedferredoxin  (cytosol)

197. rxn11732, EC 1.1.1.95
   NADH + 2-Oxoglutarate + H+ => NAD + 2-Hydroxyglutarate  (cytosol)

198. Reduced ferredoxin:H+ oxidoreductase (rxn05759), EC 1.12.7.2
   2 Oxidizedferredoxin + H2 => 2 H+ + 2 Reducedferredoxin  (cytosol)

199. Hydrogen-sulfide:ferredoxin oxidoreductase (rxn05902), EC 1.8.7.1
   7 H+ + Sulfite + 3 Reducedferredoxin => 3 H2O + H2S + 3 Oxidizedferredoxin  (cytosol)

200. Ferredoxin:NADP+ oxidoreductase (rxn05937), EC 1.18.1.2
   NADP + H+ + Reducedferredoxin <=> NADPH + Oxidizedferredoxin  (cytosol)

201. 2-oxobutanoate:ferredoxin 2-oxidoreductase (CoA-propionylating) (rxn05940), EC 1.2.7.1, 1.2.7.2
   CoA + 2-Oxobutyrate + Oxidizedferredoxin <=> CO2 + H+ + Propionyl-CoA + Reducedferredoxin  (cytosol)

202. 3-(indol-3-yl)pyruvate:ferredoxin oxidoreductase (rxn07193), EC 1.2.7.8
   CO2 + H+ + S-2-(Indol-3-yl)acetyl-CoA + Reducedferredoxin => CoA + Indolepyruvate + Oxidizedferredoxin  (cytosol)

203. Hydrogen-sulfide:ferredoxin oxidoreductase (rxn11987), EC 1.8.7.1
   3 H2O + Selenide + 6 Oxidizedferredoxin <=> 6 H+ + Selenite + 6 Reducedferredoxin  (cytosol)

204. AMP,sulfite:(acceptor) oxidoreductase (rxn03371), EC 1.8.99.2
   AMP + Cytochrome c3+ + Selenite => 2 H+ + Cytochrome c2+ + Adenylylselenate  (cytosol)

205. AMP,sulfite:(acceptor) oxidoreductase (rxn13994), EC 1.8.99.2
   2 Cytochrome c2+ + Adenylylselenate => AMP + 2 Cytochrome c3+ + Selenite  (cytosol)

206. ATP:adenylylsulfate 3'-phosphotransferase (rxn03372), EC 2.7.1.25
   ATP + Adenylylselenate <=> ADP + H+ + 3'-Phosphoadenylylselenate  (cytosol)

207. rxn04286
   dTDP-4-oxo-6-deoxy-D-glucose <=> dTDP-3-oxo-6-deoxy-D-glucose  (cytosol)

208. Phosphoenolpyruvate:protein-L-histidine N-pros-phosphotransferase (rxn06200), EC 2.7.3.9
   Pyruvate + H+ + Protein N-pros-phosphohistidine => Phosphoenolpyruvate + Protein histidine  (cytosol)

209. CTP:pyruvate O2-phosphotransferase (rxn00411), EC 2.7.1.40
   Phosphoenolpyruvate + CDP => Pyruvate + CTP  (cytosol)

210. PDH2 (rxn10951), EC 1.2.7.1
   CoA + Pyruvate + FMN + H+ => CO2 + Acetyl-CoA + FMNH2  (cytosol)

211. TMDSf (rxn11007), EC 2.1.1.45
   5-10-Methylenetetrahydrofolate + dUMP + FMNH2 <=> FMN + Tetrahydrofolate + dTMP  (cytosol)

212. 5,6,7,8-Tetrahydrofolate:NAD+ oxidoreductase (rxn00685), EC 1.5.1.3
   NAD + Tetrahydrofolate => NADH + 3 H+ + Folate  (cytosol)

213. 5,6,7,8-Tetrahydrofolate:NADP+ oxidoreductase (rxn00687), EC 1.5.1.3
   NADP + Tetrahydrofolate => NADPH + 3 H+ + Folate  (cytosol)

214. Hypothetical enzyme (rxn13147)
   H2O + Pyruvate + Glyceraldehyde3-phosphate => Phosphate + CO2 + 1-Deoxy-D-xylulose  (cytosol)

215. thiazole synthesis from xylulose (rxn10816)
   L-Tyrosine + L-Cysteine + 1-Deoxy-D-xylulose => H2O + CO2 + NH3 + Pyruvate + 2 H+ + 4-Methyl-5--2-hydroxyethyl-thiazole + 4-Hydroxy-benzylalcohol  (cytosol)

216. rxn90004, EC 2.7.1.40
   Pyruvate + dCTP <=> Phosphoenolpyruvate + dCDP  (cytosol)

217. UTP:pyruvate O2-phosphotransferase (rxn00460), EC 2.7.1.40
   UDP + Phosphoenolpyruvate => Pyruvate + UTP  (cytosol)

218. rxn90005, EC 2.7.1.40
   Pyruvate + TTP <=> Phosphoenolpyruvate + dTDP  (cytosol)

219. ITP:pyruvate O2-phosphotransferase (rxn00517), EC 2.7.1.40
   Phosphoenolpyruvate + IDP => Pyruvate + ITP  (cytosol)

220. ITP:D-hexose 6-phosphotransferase (rxn00518), EC 2.7.1.1
   D-Glucose + ITP => D-glucose-6-phosphate + IDP  (cytosol)

221. D-Glucose-6-phosphate ketol-isomerase (rxn00558), EC 5.3.1.9
   D-glucose-6-phosphate <=> D-fructose-6-phosphate  (cytosol)

222. Pyrophosphate:D-fructose-6-phosphate 1-phosphotransferase (rxn00551), EC 2.7.1.90
   PPi + D-fructose-6-phosphate => Phosphate + H+ + D-fructose-1,6-bisphosphate  (cytosol)

223. CTP:D-fructose-6-phosphate 1-phosphotransferase (rxn00554), EC 2.7.1.11
   CTP + D-fructose-6-phosphate => CDP + D-fructose-1,6-bisphosphate  (cytosol)

224. UTP:D-fructose-6-phosphate 1-phosphotransferase (rxn00556), EC 2.7.1.11
   UTP + D-fructose-6-phosphate => UDP + D-fructose-1,6-bisphosphate  (cytosol)

225. ITP:D-fructose-6-phosphate 1-phosphotransferase (rxn00557), EC 2.7.1.11
   ITP + D-fructose-6-phosphate => IDP + D-fructose-1,6-bisphosphate  (cytosol)

226. ITP:D-hexose 6-phosphotransferase (rxn02043), EC 2.7.1.1
   ITP + D-Hexose <=> IDP + D-Hexose 6-phosphate  (cytosol)

227. adentylate kinase (ITP) (rxn08067), EC 2.7.4.3
   AMP + ITP <=> ADP + IDP  (cytosol)

228. D-Mannose-6-phosphate ketol-isomerase (rxn00559), EC 5.3.1.8
   D-mannose-6-phosphate <=> D-fructose-6-phosphate  (cytosol)

229. ITP:D-hexose 6-phosphotransferase (rxn00635), EC 2.7.1.1
   ITP + D-Fructose => D-fructose-6-phosphate + IDP  (cytosol)

230. ITP:D-hexose 6-phosphotransferase (rxn00976), EC 2.7.1.1
   ITP + D-Mannose => IDP + D-mannose-6-phosphate  (cytosol)

231. ITP:Sedoheptulose 7-phosphate 1-phosphotransferase (rxn01348), EC 2.7.1.11
   ITP + Sedoheptulose7-phosphate => IDP + Sedoheptulose 1,7-bisphosphate  (cytosol)

232. ITP:D-hexose 6-phosphotransferase (rxn01442), EC 2.7.1.1
   ITP + GLUM => IDP + D-Glucosamine phosphate  (cytosol)

233. ITP:D-hexose 6-phosphotransferase (rxn02059), EC 2.7.1.1
   ITP + Sorbitol => IDP + Sorbitol 6-phosphate  (cytosol)

234. UTP:Sedoheptulose 7-phosphate 1-phosphotransferase (rxn01347), EC 2.7.1.11
   UTP + Sedoheptulose7-phosphate => UDP + Sedoheptulose 1,7-bisphosphate  (cytosol)

235. UDP-N-acetylglucosamine diphosphorylase (rxn09486), EC 2.7.7.23
   UTP + N-Acetyl-D-glucosamine1-phosphate <=> PPi + UDP-N-acetyl-D-galactosamine  (cytosol)

236. UDP-N-acetyl-D-galactosamine pyrophosphohydrolase (periplasm) (rxn09340), EC 3.6.1.45
   H2O + UDP-N-acetyl-D-galactosamine => UMP + N-Acetyl-D-galactosamine 1-phosphate  (cytosol)

237. UDPMurAc(oyl-L-Ala-D-gamma-Glu-L-Lys-D-Ala-D-Ala):undecaprenyl- (rxn03902), EC 2.7.8.13
   Undecaprenylphosphate + UDP-N-acetylmuramoyl-L-alanyl-D-glutamyl-L-lysyl-D-alanyl-D-alanine <=> UMP + N-acetylmuramoyl-L-alanyl-D-glutamyl-L-lysyl-D-alanyl-D-alanine-diphosphoundecaprenol  (cytosol)

238. UDP-N-acetylglucosamine-N-acetylmuramyl-(pentapeptide)pyrophosphoryl-undecaprenol N-acetylglucosamine transferase (rxn03405), EC 2.4.1.227
   UDP-N-acetylglucosamine + N-acetylmuramoyl-L-alanyl-D-glutamyl-L-lysyl-D-alanyl-D-alanine-diphosphoundecaprenol <=> UDP + Undecaprenyl-diphospho-N-acetylmuramoyl-(N-acetylglucosamine)-L-alanyl-D-glutamyl-L-lysyl-D-alanyl-D-alanine  (cytosol)

239. Undecaprenyl-diphospho-N-acetylmuramoyl-(N-acetylglucosamine)- (rxn03406), EC 6.3.1.2
   ATP + NH3 + Undecaprenyl-diphospho-N-acetylmuramoyl-(N-acetylglucosamine)-L-alanyl-D-glutamyl-L-lysyl-D-alanyl-D-alanine => ADP + Phosphate + H+ + Undecaprenyl-diphospho-N-acetylmuramoyl-(N-acetylglucosamine)-L-alanyl-D-glutaminyl-L-lysyl-D-alanyl-D-alanine  (cytosol)

240. L-Alanyl-tRNA:UDP-N-acetylmuramoyl-L-alanyl-D-glutamyl-L-lysyl-D- (rxn06836), EC 2.3.2.10
   Undecaprenyl-diphospho-N-acetylmuramoyl-(N-acetylglucosamine)-L-alanyl-D-glutaminyl-L-lysyl-D-alanyl-D-alanine + 5 Glycyl-tRNA(Gly) => 5 H+ + Undecaprenyl-diphospho-N-acetylmuramoyl-(N-acetylglucosamine)-L- alanyl-D-glutaminyl-L-lysyl-(glycyl)5-D-alanyl-D-alanine + 5 tRNA(Gly)  (cytosol)

241. L-Alanyl-tRNA:UDP-N-acetylmuramoyl-L-alanyl-D-glutamyl-L-lysyl-D- (rxn06837), EC 2.3.2.10
   4 H+ + Undecaprenyl-diphospho-N-acetylmuramoyl-(N-acetylglucosamine)-L- alanyl-D-isoglutaminyl-L-lysyl-(glycyl)5-D-alanyl-D-alanine + 5 tRNA(Gly) => Undecaprenyl-diphospho-N-acetylmuramoyl-(N-acetylglucosamine)-L-alanyl-D-isoglutaminyl-L-lysyl-D-alanyl-D-alanine + 5 Glycyl-tRNA(Gly)  (cytosol)

242. L-Alanyl-tRNA:UDP-N-acetylmuramoyl-L-alanyl-D-glutamyl-L-lysyl-D- (rxn06838), EC 2.3.2.10
   Undecaprenyl-diphospho-N-acetylmuramoyl-(N-acetylglucosamine)-L-alanyl-D-glutaminyl-meso-2,6-diaminopimeloyl-D-alanyl-D-alanine + 5 Glycyl-tRNA(Gly) => 5 H+ + Undecaprenyl-diphospho-N-acetylmuramoyl-(N-acetylglucosamine)-L- alanyl-D-glutaminyl-meso-2,6-diaminopimeloyl-(glycyl)5-D-alanyl-D- alanine + 5 tRNA(Gly)  (cytosol)

243. 4-hydroxy-benzyl-alcohol dehydrogenase (rxn12239)
   NAD + 4-Hydroxy-benzylalcohol <=> NADH + H+ + p-Hydroxybenzaldehyde  (cytosol)

244. CTP:Sedoheptulose 7-phosphate 1-phosphotransferase (rxn01346), EC 2.7.1.11
   CTP + Sedoheptulose7-phosphate => CDP + Sedoheptulose 1,7-bisphosphate  (cytosol)

245. CTP:N-acylneuraminate cytidylyltransferase (rxn01892), EC 2.7.7.43
   CTP + N-Acylneuraminate => PPi + CMP-N-acylneuraminate  (cytosol)

246. ribonucleoside-triphosphate reductase (CTP) (flavodoxin) (rxn09237)
   CTP + flavodoxin (reduced) <=> H2O + dCTP + flavodoxin (oxidized)  (cytosol)

247. flavodoxin reductase (NADPH) (rxn08519), EC 1.18.1.2
   NADPH + H+ + flavodoxin (oxidized) <=> NADP + flavodoxin (reduced)  (cytosol)

248. ribonucleoside-triphosphate reductase (ATP) (flavodoxin) (rxn09235)
   ATP + flavodoxin (reduced) <=> H2O + dATP + flavodoxin (oxidized)  (cytosol)

249. rxn90003, EC 2.7.2.3
   H+ + dATP + 3-Phosphoglycerate <=> dADP + 1,3-Bisphospho-D-glycerate  (cytosol)

250. 3-Phospho-D-glyceroyl phosphate phosphohydrolase (rxn01103), EC 3.6.1.7
   H2O + 1,3-Bisphospho-D-glycerate => Phosphate + 2 H+ + 3-Phosphoglycerate  (cytosol)

251. rxn90002, EC 2.7.2.3
   H+ + 3-Phosphoglycerate + dGTP <=> 1,3-Bisphospho-D-glycerate + dGDP  (cytosol)

252. mevalonate kinase (ctp) (rxn09616), EC 2.7.1.36
   CTP + Mevalonic acid => CDP + 5-phosphomevalonate  (cytosol)

253. phosphopantothenate-cysteine ligase (rxn10003), EC 6.3.2.5
   CTP + L-Cysteine + 4-phosphopantothenate => Phosphate + H+ + CDP + (R)-4'-Phosphopantothenoyl-L-cysteine  (cytosol)

254. (S)-2-Aceto-2-hydroxybutanoate pyruvate-lyase (carboxylating) (rxn03194), EC 2.2.1.6
   2-Oxobutyrate + 2-Hydroxyethyl-ThPP => TPP + 2-Aceto-2-hydroxybutanoate  (cytosol)

255. D-xylulose-5-phosphate:thiamin diphosphate (rxn04676), EC 2.2.1.1, 2.2.1.3
   TPP + D-Xylulose5-phosphate <=> Glyceraldehyde3-phosphate + 2-(1,2-Dihydroxyethyl)-TPP  (cytosol)

256. D-Sedoheptulose-7-phosphate:thiamin diphosphate (rxn04678), EC 2.2.1.1
   TPP + Sedoheptulose7-phosphate <=> ribose-5-phosphate + 2-(1,2-Dihydroxyethyl)-TPP  (cytosol)

257. Acetamide amidohydrolase (rxn00231), EC 3.5.1.4
   H2O + Acetamide => NH3 + Acetate  (cytosol)

258. trans-1,2-dihydrobenzene-1,2-diol:NADP+ oxidoreductase (rxn00585), EC 1.3.1.20
   NADP + trans-1,2-Dihydrobenzene-1,2-diol => NADPH + H+ + Catechol  (cytosol)

259. 6-Phospho-beta-D-glucosyl-(1,4)-D-gluxose glucohydrolase (rxn00608), EC 3.2.1.86
   H2O + cellobiose 6-phoshate => D-Glucose + D-glucose-6-phosphate  (cytosol)

260. xylose isomerase (rxn00223), EC 5.3.1.5
   D-Glucose <=> D-Fructose  (cytosol)

261. ATP:D-fructose 6-phosphotransferase (rxn00547), EC 2.7.1.1, 2.7.1.4
   ATP + D-Fructose => ADP + D-fructose-6-phosphate  (cytosol)

262. Amylomaltase (maltohexaose) (rxn08129), EC 2.4.1.25
   Maltose + Maltohexaose <=> D-Glucose + Maltoheptaose  (cytosol)

263. Glucokinase (rxn09502), EC 2.7.1.2
   ATP + D-Glucose => ADP + beta-D-Glucose 6-phosphate  (cytosol)

264. beta-glucosidase (methyl-alpha-D-glucoside) (rxn09978), EC 3.2.1.21
   H2O + alpha-Methyl-D-glucoside <=> D-Glucose + Methanol  (cytosol)

265. beta-glucosidase (rxn09979), EC 3.2.1.21
   H2O + beta-Methylglucoside <=> D-Glucose + Methanol  (cytosol)

266. Protein-L-glutamate-O4-methyl-ester acylhydrolase (rxn06196), EC 3.1.1.61
   H2O + Protein glutamate methyl ester <=> H+ + Methanol + Protein glutamate  (cytosol)

267. S-Adenosyl-L-methionine:protein-L-glutamate O-methyltransferase (rxn06195), EC 2.1.1.80
   S-Adenosyl-L-methionine + Protein glutamate => S-Adenosyl-homocysteine + Protein glutamate methyl ester  (cytosol)

268. Glycerophosphodiester glycerophosphohydrolase (rxn00622), EC 3.1.4.46
   H2O + Glycerophosphodiester => Alcohol + Glycerol-3-phosphate  (cytosol)

269. thiol-containing-reductant:hydroperoxide oxidoreductase (rxn12013), EC 1.11.1.15
   H2O + Alcohol + R-S-S-R => 2 RSH + ROOH  (cytosol)

270. thiol-containing-reductant:hydroperoxide oxidoreductase (rxn07199), EC 1.11.1.15
   2 RSH + ROOH <=> H2O + ROH + R-S-S-R  (cytosol)

271. Glycerone phosphate phosphohydrolase (alkaline optimum) (rxn00743), EC 3.1.3.1
   H2O + Glycerone-phosphate => Phosphate + H+ + Glycerone  (cytosol)

272. Dethiobiotin:sulfur sulfurtransferase (rxn00796), EC 2.8.1.6
   2 S + Dethiobiotin => BIOT + H2S  (cytosol)

273. Biotin:apo-[acetyl-CoA:carbondioxide ligase (ADP-forming)] ligase (rxn06726), EC 6.3.4.15
   ATP + H+ + BIOT + Apo-[acetyl-CoA carboxylase] => PPi + AMP + Holo-[acetyl-CoA carboxylase]  (cytosol)

274. D-Galactose:NAD+ 1-oxidoreductase (rxn00809), EC 1.1.1.21
   NADH + Dulcose => NAD + 3 H+ + Galactose  (cytosol)

275. aldose-1-epimerase (rxn08582), EC 5.1.3.3
   beta D-Galactose <=> Galactose  (cytosol)

276. D-Galactose:NADP+ 1-oxidoreductase (rxn00811), EC 1.1.1.21
   NADPH + Dulcose => NADP + 3 H+ + Galactose  (cytosol)

277. sn-Glycero-3-phospho-1-inositol glycerophosphohydrolase (rxn00889), EC 3.1.4.44, 3.1.4.46
   H2O + sn-glycero-3-Phospho-1-inositol => Glycerol-3-phosphate + L-Inositol  (cytosol)

278. 5-Methyltetrahyfrofolate:(acceptor) oxidoreductase (rxn00909), EC 1.5.1.20, 1.7.99.5
   5-10-Methylenetetrahydrofolate + FADH2 <=> FAD + 5-Methyltetrahydrofolate  (cytosol)

279. Phenol sulfate sulfohydrolase (rxn00925), EC 3.1.6.1
   H2O + Arylsulfate => Sulfate + H+ + Phenol  (cytosol)

280. Sulfate adenyltransferase (rxn09240), EC 2.7.7.4
   H2O + ATP + GTP + Sulfate => Phosphate + PPi + GDP + APS  (cytosol)

281. S-(5-deoxy-D-ribos-5-yl)-L-homocysteine homocysteine-lyase (rxn00955), EC 4.4.1.21
   H2O + S-Ribosylhomocysteine => D-Ribose + Homocysteine  (cytosol)

282. N-D-ribosylpurine ribohydrolase (rxn01683), EC 3.2.2.1
   H2O + Nebularine <=> D-Ribose + Purine  (cytosol)

283. Purine nucleoside:orthophosphate ribosyltransferase (rxn01684), EC 2.4.2.1
   Phosphate + H+ + Nebularine <=> Purine + Ribose 1-phosphate  (cytosol)

284. Pyrimidine-nucleoside:orthophosphate alpha-D-ribosyltransferase (rxn01650), EC 2.4.2.2
   Phosphate + N-D-Ribosylpyrimidine <=> Pyrimidine + Ribose 1-phosphate  (cytosol)

285. citrate hydro-lyase (rxn00973), EC 4.2.1.3
   Citrate <=> Isocitrate  (cytosol)

286. alpha-D-Glucosiduronate glucuronohydrolase (rxn01078), EC 3.2.1.139
   H2O + alpha-D-Glucuronoside => Alcohol + Glucuronate  (cytosol)

287. Bilirubin beta-diglucuronide glucuronosohydrolase (rxn11641), EC 1.-.-.-, 3.2.1.31
   2 H2O + 6 H+ + Bilirubin-bisglucuronoside + Donor <=> 2 Glucuronate + D-Urobilinogen + Oxidized donor  (cytosol)

288. Lactose 6-phosphate galactohydrolase (rxn01228), EC 3.2.1.23
   H2O + Lactose-6-phosphate => Phosphate + H+ + LACT  (cytosol)

289. Lactose galactohydrolase (rxn00816), EC 3.2.1.108, 3.2.1.23
   H2O + LACT => D-Glucose + Galactose  (cytosol)

290. butanoate:NAD+ delta2-oxidoreductase (rxn01237), EC 1.3.1.31
   NADH + H+ + 2-Butenoate => NAD + Butyrate  (cytosol)

291. Dihydrolipoamide:NAD+ oxidoreductase (rxn01241), EC 1.8.1.4
   NAD + Dihydrolipoamide <=> NADH + H+ + Lipoamide  (cytosol)

292. glycine-cleavage complex (lipoamide), mitochondrial (rxn09499), EC 1.4.4.2
   Glycine + H+ + Lipoamide <=> CO2 + S-aminomethyldihydrolipoamide  (cytosol)

293. Isomaltose 6-alpha-D-glucanohydrolase (rxn01259), EC 3.2.1.10
   H2O + Brachiose => 2 D-Glucose  (cytosol)

294. N-Acyl-O-acetylneuraminate O-acetylesterase (rxn01321), EC 3.1.1.53
   H2O + N-Acetyl-O-acetylneuraminate => Acetate + H+ + Neu5Ac  (cytosol)

295. ATP:kanamycin 3'-O-phosphotransferase (rxn01378), EC 2.7.1.95
   ATP + Kanamycin A => ADP + Kanamycin 3'-phosphate  (cytosol)

296. N-Sulfo-D-glucosamine sulfohydrolase (rxn01441), EC 3.10.1.1
   H2O + N-Sulfo-D-glucosamine => Sulfate + GLUM  (cytosol)

297. Pyrimidine-5'-nucleotide phosphoribo(deoxyribo)hydrolase (rxn01562), EC 3.2.2.10
   H2O + Pyrimidine 5'-nucleotide => 3 H+ + ribose-5-phosphate + Pyrimidine  (cytosol)

298. ATP:streptomycin 3''-adenylyltransferase (rxn01594), EC 2.7.7.47
   ATP + Streptomycin => PPi + 3''-Adenylylstreptomycin  (cytosol)

299. Shikimate:NADP+ 5-oxidoreductase (rxn01741), EC 1.1.1.25
   NADPH + H+ + 5-Dehydroshikimate => NADP + Shikimate  (cytosol)

300. Allantoin amidohydrolase (rxn01748), EC 3.5.2.5
   H2O + Allantoin => H+ + Allantoate  (cytosol)

301. Lactaldehyde:NAD+ 1-oxidoreductase (rxn01835), EC 1.1.1.21
   NADH + H+ + 2-Oxopropanal => NAD + Lactaldehyde  (cytosol)

302. Propane-1,2-diol:NAD+ 1-oxidoreductase (rxn01879), EC 1.1.1.21
   NADPH + H+ + Lactaldehyde => NADP + 1,2-Propanediol  (cytosol)

303. Glutaryl-CoA:dihydrolipoamide S-succinyltransferase (rxn01873), EC 2.3.1.61
   Glutaryl-CoA + Dihydrolipoamide <=> CoA + S-Glutaryldihydrolipoamide  (cytosol)

304. 2-Acyl-sn-glycero-3-phosphocholine acylhydrolase (rxn01982), EC 3.1.1.5
   H2O + 3-Lysolecithin => Carboxylic acid + H+ + Glycerophosphocholine  (cytosol)

305. (R)-10-Hydroxystearate 10-hydro-lyase (rxn02023), EC 4.2.1.53
   H2O + Oleate => (R)-10-Hydroxystearate  (cytosol)

306. ATP:D-hexose 6-phosphotransferase (rxn02042), EC 2.7.1.1
   ATP + D-Hexose => ADP + D-Hexose 6-phosphate  (cytosol)

307. D-O-Phosphoserine phosphohydrolase (rxn02046), EC 3.1.3.3
   H2O + D-O-Phosphoserine => Phosphate + H+ + D-Serine  (cytosol)

308. ATP:D-hexose 6-phosphotransferase (rxn02057), EC 2.7.1.1
   ATP + Sorbitol => ADP + Sorbitol 6-phosphate  (cytosol)

309. 2-Propyn-1-al:NAD+ oxidoreductase (rxn02106), EC 1.2.1.3
   H2O + NAD + 2-Propyn-1-al => NADH + 2 H+ + Propynoate  (cytosol)

310. dTDPglucose 4-epimerase (rxn02138), EC 5.1.3.2
   dTDPglucose <=> dTDP-galactose  (cytosol)

311. 2-Acetolactate methylmutase (rxn02187), EC 5.4.99.3, 1.1.1.86
   2-Oxo-3-hydroxyisovalerate => ALCTT  (cytosol)

312. 3'-Ribonucleotide phosphohydrolase (rxn02195), EC 3.1.3.6
   H2O + 3'-Ribonucleotide => Phosphate + H+ + Ribonucleoside  (cytosol)

313. (2R,3S)-2,3-dimethylmalate hydro-lyase (dimethylmaleate-forming) (rxn02203), EC 4.2.1.85
   (2R,3S)-2,3-Dimethylmalate <=> H2O + Dimethylmaleic acid  (cytosol)

314. 1-Palmitoylglycerol-3-phosphate:NADP+ oxidoreductase (rxn02410), EC 1.1.1.101
   NADPH + H+ + Palmitoylglycerone phosphate => NADP + 1-Palmitoylglycerol 3-phosphate  (cytosol)

315. Nucleoside-2',3'-cyclic-phosphate 3'-nucleotidohydrolase (rxn02454), EC 3.1.4.16
   H2O + 2',3'-Cyclic nucleotide => Nucleoside 3'-phosphate  (cytosol)

316. Galactosylglycerol galactohydrolase (rxn02581), EC 3.2.1.23
   H2O + Galactosylglycerol => Glycerol + Galactose  (cytosol)

317. (S,S)-Butane-2,3-diol:NAD+ oxidoreductase (rxn02632), EC 1.1.1.76
   NAD + (S,S)-2,3-Butanediol <=> NADH + H+ + (S)-Acetoin  (cytosol)

318. Digalactosylceramide galactohydrolase (rxn02822), EC 3.2.1.22
   H2O + Digalactosylceramide => Galactose + Cerebroside  (cytosol)

319. N-Acetylmuramoyl-Ala amidohydrolase (rxn02875), EC 3.5.1.28
   H2O + N-Acetylmuramoyl-Ala <=> L-Alanine + N-Acetyl-D-muramoate  (cytosol)

320. N-Acetylmuramoyl-Ala amidohydrolase (rxn14346), EC 3.5.1.28
   H2O + N-Acetylmuramoyl-Ala <=> L-Alanine + N-Acetylmuramate  (cytosol)

321. Trihexosylceramide N-acetylhexosaminohydrolase (rxn02922), EC 3.2.1.52
   H2O + Globoside => N-Acetyl-D-chondrosamine + Trihexosylceramide  (cytosol)

322. 3-Phospho-D-erythronate hydro-lyase (rxn02936), EC 4.2.1.11
   3-Phospho-D-erythronate <=> H2O + Phosphoenol-4-deoxy-3-tetrulosonate  (cytosol)

323. (S)-4-Amino-5-oxopentanoate:NADP+ 5-oxidoreductase (rxn02990), EC 1.2.1.41
   NADP + Phosphate + L-Glutamate1-semialdehyde <=> NADPH + L-Glutamyl 1-phosphate  (cytosol)

324. Glycoprotein-N-acetyl-D-glucosaminyl-phospho-D-mannose (rxn03036), EC 3.1.4.45
   H2O + Glycoprotein N-acetyl-D-glucosaminyl-phospho-D-mannose => N-Acetyl-D-glucosamine + Glycoprotein phospho-D-mannose  (cytosol)

325. beta-D-Galactopyranosyl-(13)-N-acetyl-D-hexosamine:phosphate (rxn03634), EC 2.4.1.211
   Phosphate + H+ + Lacto-N-biose <=> N-Acetyl-D-glucosamine + D-Galactose 1-phosphate  (cytosol)

326. Glycodeoxycholate amidohydrolase (rxn03094), EC 3.5.1.24
   H2O + Glycodeoxycholate <=> Glycine + Deoxycholate  (cytosol)

327. aminopeptidase (pro-gly) (rxn08133), EC 3.4.11.2
   H2O + L-Prolinylglycine <=> Glycine + L-Proline  (cytosol)

328. acetyl-phosphate ammonia:thioredoxin disulfide (rxn11676), EC 1.21.4.2
   Phosphate + Glycine + 2 H+ + trdrd => H2O + NH3 + Acetylphosphate + trdox  (cytosol)

329. acetyl-phosphate methylamine:thioredoxin disulfide (rxn11677), EC 1.21.4.3
   H2O + Methanamine + Acetylphosphate + trdox <=> Phosphate + 2 H+ + Sarcosine + trdrd  (cytosol)

330. cysteine synthase (Thiosulfate) (rxn05733), EC 4.2.99.8, 2.5.1.47, 2.5.1.49
   H2S2O3 + O-Acetyl-L-serine + trdrd => Acetate + Sulfite + L-Cysteine + trdox  (cytosol)

331. 2'-Deoxyribonucleoside diphosphate:oxidized-thioredoxin (rxn06641), EC 1.17.4.1
   trdrd + Ribonucleoside diphosphate => H2O + 2'-Deoxyribonucleoside diphosphate + trdox  (cytosol)

332. 2'-Deoxyribonucleoside triphosphate:oxydized-thioredoxin (rxn06648), EC 1.17.4.2
   Ribonucleoside triphosphate + trdrd => H2O + 2'-Deoxyribonucleoside triphosphate + trdox  (cytosol)

333. acetyl-phosphate trimethylamine:thioredoxin disulfide (rxn11678), EC 1.21.4.4
   Phosphate + 2 H+ + BET + trdrd => H2O + Acetylphosphate + (CH3)3N + trdox  (cytosol)

334. proline oxidase (rxn13741), EC 1.5.1.2
   L-Proline + Ubiquinone-8 => H+ + 1-Pyrroline-5-carboxylate + Ubiquinol-8  (cytosol)

335. Taurodeoxycholate amidohydrolase (rxn03095), EC 3.5.1.24
   H2O + Taurodeoxycholate <=> Taurine + Deoxycholate  (cytosol)

336. 1-(1-Alkenyl)-sn-glycero-3-phosphocholine acylhydrolase (rxn03102), EC 3.1.1.5
   H2O + 1-Alkenylglycerophosphocholine => H+ + Glycerophosphocholine + Alkenate  (cytosol)

337. UDPgalactose:beta-D-galactosyl-1,4-N-acetyl-D-glucosamine (rxn03123), EC 2.4.1.87
   UDP-galactose + N-Acetyllactosamine <=> UDP + alpha-D-Galactosyl-1,3-beta-D-galactosyl-1,4-N-acetyl-D-glucosamine  (cytosol)

338. UDPgalactose:beta-D-galactosyl-beta-1,4-N-acetyl-D-glucosaminyl- (rxn03158), EC 2.4.1.87
   UDP-galactose + beta-D-Galactosyl-beta-1,4-N-acetyl-D-glucosaminylglycopeptide <=> UDP + alpha-D-Galactosyl-1,3-D-galactosylbeta-1,4-N-acetyglucosaminyl- glycopeptide  (cytosol)

339. ATP:L-methione S-adenosyltransferase (rxn03264), EC 2.5.1.6
   H2O + ATP + Selenomethionine <=> Phosphate + PPi + Se-Adenosylselenomethionine  (cytosol)

340. dTDP-6-deoxy-L-mannose:NADP+ 4-oxidoreductase (rxn03269), EC 1.1.1.133
   NADPH + H+ + GDP-4-oxo-L-rhamnose => NADP + GDP-L-rhamnose  (cytosol)

341. rxn03282, EC 1.1.1.1
   NAD + 5beta-Cholestane-3alpha,7alpha,26-triol <=> NADH + H+ + 3alpha,7alpha-Dihydroxy-5beta-cholestan-26-al  (cytosol)

342. 3alpha,7alpha-Dihydroxy-5beta-cholestan-26-al:NAD+ oxidoreductase (rxn03106), EC 1.2.1.3
   H2O + NAD + 3alpha,7alpha-Dihydroxy-5beta-cholestan-26-al => NADH + 2 H+ + 3alpha,7alpha-Dihydroxy-5beta-cholestanate  (cytosol)

343. Selenocystathionine Lysteine-lyase (deaminating) (rxn03374), EC 4.4.1.1
   H2O + Selenocystathionine <=> NH3 + 2-Oxobutyrate + Selenocysteine  (cytosol)

344. Se-Adenosylselenohomocysteine hydrolase (rxn03378), EC 3.3.1.1
   H2O + Se-Adenosylselenohomocysteine <=> Adenosine + Selenohomocysteine  (cytosol)

345. Bilirubin beta-diglucuronide glucuronosohydrolase (rxn03387), EC 3.2.1.31
   2 H2O + 4 H+ + Bilirubin-bisglucuronoside => 2 Glucuronate + D-Urobilinogen  (cytosol)

346. Undecaprenyl-diphospho-N-acetylmuramoyl-(N-acetylglucosamine)- (rxn03409), EC 6.3.1.2
   ATP + NH3 + Undecaprenyl-diphospho-N-acetylmuramoyl--N-acetylglucosamine-L-ala-D-glu-meso-2-6-diaminopimeloyl-D-ala-D-ala => ADP + Phosphate + H+ + Undecaprenyl-diphospho-N-acetylmuramoyl-(N-acetylglucosamine)-L-alanyl-D-glutaminyl-meso-2,6-diaminopimeloyl-D-alanyl-D-alanine  (cytosol)

347. Gal-beta1->3GalNAc-beta1->4Gal-beta1->4Glc-beta1->1'Cer (rxn03462), EC 3.2.1.23
   H2O + GA1 => Galactose + GA2  (cytosol)

348. beta-D-Galactosyl-1,4-beta-D-glucosylceramide (rxn02495), EC 3.2.1.52
   H2O + GA2 => N-Acetyl-D-chondrosamine + LacCer  (cytosol)

349. Acylneuraminyl hydrolase (rxn03465), EC 3.2.1.18
   H2O + GQ1 => Neu5Ac + GT1b  (cytosol)

350. rxn03467, EC 3.2.1.18
   H2O + GT1b => Neu5Ac + GD1b  (cytosol)

351. Mercaptoethanol:cyanide sulfurtransferase (rxn03524), EC 2.8.1.2
   HCN + Thioglycol <=> H+ + Ethanol + Thiocyanate  (cytosol)

352. rxn03548, EC 1.1.1.1
   trans-3-Chloro-2-propene-1-ol => 2 H+ + 3-Chloroallyl aldehyde  (cytosol)

353. ADPglucose:sn-glycerol-3-phosphate 2-beta-D-glucosyltransferase (rxn03553), EC 1.2.1.3
   H2O + 3-Chloroallyl aldehyde => 3 H+ + cis-3-Chloroacrylic acid  (cytosol)

354. rxn03549, EC 1.1.1.1
   cis-3-Chloro-2-propene-1-ol => 2 H+ + 3-Chloroallyl aldehyde  (cytosol)

355. trans-hexaprenyltranstransferase (rxn03891), EC 2.5.1.30
   Isopentenyldiphosphate + all-trans-Hexaprenyl diphosphate => PPi + all-trans-Heptaprenyl diphosphate  (cytosol)

356. rxn12008, EC 2.5.1.-
   Isopentenyldiphosphate + all-trans-Heptaprenyl diphosphate => PPi + Farnesylfarnesylgeraniol  (cytosol)

357. (E)-octaprenyl-diphosphate:isopentenyl-diphosphate (rxn05028), EC 2.5.1.11
   Isopentenyldiphosphate + Farnesylfarnesylgeraniol => PPi + Solanesyl diphosphate  (cytosol)

358. (E)-nonaprenyl-diphosphate:isopentenyl-diphosphatenonaprenyltranstransferase (rxn14012), EC 2.5.1.-
   Isopentenyldiphosphate + Solanesyl diphosphate => PPi + all trans Decaprenyl diphosphate  (cytosol)

359. di-trans,poly-cis-decaprenyl-diphosphate:isopentenyl-diphosphate (rxn05030), EC 2.5.1.31
   Isopentenyldiphosphate + all trans Decaprenyl diphosphate => PPi + Bactoprenyl diphosphate  (cytosol)

360. murein polymerizing transglycosylase 2 (three linked units) (rxn08958)
   Undecaprenyl-diphospho-N-acetylmuramoyl--N-acetylglucosamine-L-ala-D-glu-meso-2-6-diaminopimeloyl-D-ala-D-ala + two linked disacharide pentapeptide murein units (uncrosslinked, middle of chain) <=> Bactoprenyl diphosphate + three linked disacharide pentapeptide murein units (uncrosslinked, middle of chain)  (cytosol)

361. murein crosslinking transpeptidase 1A:(A2pm->D-ala) (periplasm) (rxn08889)
   three linked disacharide pentapeptide murein units (uncrosslinked, middle of chain) <=> 2 D-Alanine + three disacharide linked murein units (pentapeptide crosslinked tetrapeptide (A2pm->D-ala) tetrapeptide corsslinked tetrapeptide (A2pm->D-ala)) (middle of chain)  (cytosol)

362. D-alanine:oxygen oxidoreductase (deaminating) (rxn04092), EC 1.4.3.3, 1.4.3.19
   H2O + O2 + D-Alanine => NH3 + Pyruvate + H2O2  (cytosol)

363. murein D,D-carboxypeptidase (murein5px4p) (periplasm) (rxn08890), EC 3.4.16.4
   H2O + two disacharide linked murein units, pentapeptide crosslinked tetrapeptide (A2pm->D-ala) (middle of chain) <=> D-Alanine + two disacharide linked murein units, tetrapeptide corsslinked tetrapeptide (A2pm->D-ala) (middle of chain)  (cytosol)

364. murein D,D-carboxypeptidase (murein5px4px4p) (periplasm) (rxn08891), EC 3.4.16.4
   H2O + three disacharide linked murein units (pentapeptide crosslinked tetrapeptide (A2pm->D-ala) tetrapeptide corsslinked tetrapeptide (A2pm->D-ala)) (middle of chain) <=> D-Alanine + three disacharide linked murein units (tetrapeptide crosslinked tetrapeptide (A2pm->D-ala) & tetrapeptide corsslinked tetrapeptide (A2pm->D-ala)) (middle of chain)  (cytosol)

365. murein D,D-carboxypeptidase (murein5p5p) (periplasm) (rxn08892), EC 3.4.16.4
   H2O + two linked disacharide pentapeptide murein units (uncrosslinked, middle of chain) <=> D-Alanine + two linked disacharide pentapeptide and tetrapeptide murein units (uncrosslinked, middle of chain)  (cytosol)

366. murein D,D-carboxypeptidase (murein5p4p) (periplasm) (rxn08893), EC 3.4.16.4
   H2O + two linked disacharide pentapeptide and tetrapeptide murein units (uncrosslinked, middle of chain) <=> D-Alanine + two linked disacharide tetrapeptide murein units (uncrosslinked, middle of chain)  (cytosol)

367. murein D,D-carboxypeptidase (murein5p3p) (periplasm) (rxn08894), EC 3.4.16.4
   H2O + two linked disacharide pentapeptide and tripeptide murein units (uncrosslinked, middle of chain) <=> D-Alanine + two linked disacharide tetrapeptide and tripeptide murein units (uncrosslinked, middle of chain)  (cytosol)

368. murein L,D-carboxypeptidase (murein4p4p) (periplasm) (rxn08927), EC 3.4.17.13
   H2O + two linked disacharide tetrapeptide murein units (uncrosslinked, middle of chain) <=> D-Alanine + two linked disacharide tetrapeptide and tripeptide murein units (uncrosslinked, middle of chain)  (cytosol)

369. murein L,D-carboxypeptidase (murein4p3p) (periplasm) (rxn08929), EC 3.4.17.13
   H2O + two linked disacharide tetrapeptide and tripeptide murein units (uncrosslinked, middle of chain) <=> D-Alanine + two linked disacharide tripeptide murein units (uncrosslinked, middle of chain)  (cytosol)

370. D-alanine-poly(phosphoribitol) ligase (rxn10191), EC 6.1.1.13
   45 ATP + 45 D-Alanine + Prenol-45n teichoic acid => 45 PPi + 45 AMP + Prenol-45n teichoic acid-alanine substituted  (cytosol)

371. murein D,D-endopeptidase (murein5px4p) (periplasm) (rxn08897)
   H2O + two disacharide linked murein units, pentapeptide crosslinked tetrapeptide (A2pm->D-ala) (middle of chain) <=> two linked disacharide pentapeptide and tetrapeptide murein units (uncrosslinked, middle of chain)  (cytosol)

372. nitric oxide, NAD(P)H2:oxygen oxidoreductase (rxn03990), EC 1.14.12.17
   NADH + 2 O2 + 2 NO => NAD + H+ + 2 Nitrate  (cytosol)

373. nitric oxide, NADPH2:oxygen oxidoreductase (rxn03991), EC 1.14.12.17
   NADPH + 2 O2 + 2 NO => NADP + H+ + 2 Nitrate  (cytosol)

374. S-adenosyl-L-methionine:(E)-prop-1-ene-1,2,3-tricarboxylate (rxn04016), EC 2.1.1.144
   S-Adenosyl-L-methionine + trans-Aconitate => S-Adenosyl-homocysteine + (E)-3-(Methoxycarbonyl)pent-2-enedioate  (cytosol)

375. L-serine:NADP+ 3-oxidoreductase (rxn04137), EC 1.1.1.276
   NADPH + H+ + 2-Aminomalonate semialdehyde => NADP + L-Serine  (cytosol)

376. Phosphatidylserine syntase (Ecoli) (rxn10111), EC 2.7.8.8
   L-Serine + CDP-diacylglycerol => CMP + phosphatidylserine (Ecoli)  (cytosol)

377. Phosphatidylserine decarboxylase (Ecoli) (rxn10110), EC 4.1.1.65
   H+ + phosphatidylserine (Ecoli) => CO2 + Phosphatidylethanolamine (Ecoli)  (cytosol)

378. ferreirin:NADP+ oxidoreductase (rxn04418), EC 1.3.1.45
   NADPH + H+ + Dehydroferreirin <=> NADP + Ferreirin  (cytosol)

379. rxn04866, EC 1.1.1.271
   NADPH + H+ + GDP-4-keto-6-L-deoxygalactose => NADP + GDP-L-fucose  (cytosol)

380. GDP-L-fucose:beta-D-galactosyl-R 2-fucosyltransferase (rxn06581), EC 2.4.1.69
   GDP-L-fucose + beta-D-Galactosyl-R <=> GDP + alpha-L-Fucosyl-1,2-beta-D-galactosyl-R  (cytosol)

381. L-iditol:NAD+ 2-oxidoreductase (rxn04943), EC 1.1.1.14
   NADH + H+ + L-Sorbose => NAD + L-Iditol  (cytosol)

382. 5'-ribonucleotide phosphohydrolase (rxn05050), EC 3.1.3.5
   H2O + 5'-Ribonucleotide => Phosphate + H+ + Ribonucleoside  (cytosol)

383. S-prenyl-L-cysteine:oxygen oxidoreductase (rxn05089), EC 1.8.3.5
   H2O + O2 + Prenyl-L-cysteine => H2O2 + L-Cysteine + Prenal  (cytosol)

384. Dinucleotide nucleotidohydrolase (rxn05763), EC 3.6.1.9
   H2O + Dinucleotide => 2 Mononucleotide  (cytosol)

385. Acyl-CoA hydrolase (rxn05824), EC 3.1.2.18, 3.1.2.19, 3.1.2.20
   H2O + Acyl-CoA => CoA + Carboxylic acid + H+  (cytosol)

386. Acyl phosphate phosphohydrolase (rxn05854), EC 3.6.1.7
   H2O + Acyl phosphate => Phosphate + Carboxylic acid + 2 H+  (cytosol)

387. 3-Acylpyruvate acylhydrolase (rxn05856), EC 3.7.1.5
   H2O + 3-Acylpyruvate => Pyruvate + Carboxylic acid + H+  (cytosol)

388. Secondary_alcohol:NAD+ oxidoreductase (rxn05872), EC 1.1.1.1
   NADH + H+ + Ketone => NAD + Secondary alcohol  (cytosol)

389. Orthophosphoric-monoester phosphohydrolase (alkaline optimum) (rxn05874), EC 3.1.3.1, 3.1.3.2
   H2O + Phosphate monoester => Phosphate + Alcohol + H+  (cytosol)

390. Dethiobiotin:sulfur sulfurtransferase (rxn05927), EC 2.8.1.6
   2 S-Adenosyl-L-methionine + S + Dethiobiotin => 2 L-Methionine + BIOT + 2 5'-Deoxyadenosine  (cytosol)

391. Formate acetyltransferase-glycine (rxn06768), EC 1.97.1.4
   S-Adenosyl-L-methionine + Dihydroflavodoxin + [Formate C-acetyltransferase]-glycine <=> L-Methionine + 5'-Deoxyadenosine + Flavodoxin semiquinone + [Formate C-acetyltransferase]-glycin-2-yl radical  (cytosol)

392. L-Histidinal:NAD+ oxidoreductase (rxn05934), EC 1.1.1.23
   2 NADH + H+ + L-Histidine => H2O + 2 NAD + L-Histidinal  (cytosol)

393. 2-Lysophosphatidylcholine acylhydrolase (rxn05962), EC 3.1.1.5
   2 H2O + Lecithin => 2 Carboxylic acid + 2 H+ + Glycerophosphocholine  (cytosol)

394. D-Amino-acid:oxygen oxidoreductase (deaminating) (rxn05978), EC 1.4.3.3
   H2O + O2 + H+ + D-Amino acid => NH3 + H2O2 + 2-Oxo acid  (cytosol)

395. rxn05778, EC 1.4.1.1, 1.4.1.2, 1.4.1.3, 1.4.1.4, 1.4.1.5, 1.4.1.7, 1.4.1.8, 1.4.1.9, 1.4.1.10, 1.4.1.12, 1.4.1.15, 1.4.1.19, 1.4.1.20
   NADH + NH3 + 2-Oxo acid => H2O + NAD + alpha-Amino acid  (cytosol)

396. rxn07053, EC 1.4.3.1, 1.4.3.2, 1.4.3.3, 1.4.3.7, 1.4.3.11
   H2O + O2 + H+ + alpha-Amino acid => NH3 + H2O2 + 2-Oxo acid  (cytosol)

397. rxn05779, EC 1.4.1.1, 1.4.1.2, 1.4.1.3, 1.4.1.4, 1.4.1.5, 1.4.1.7, 1.4.1.8, 1.4.1.9, 1.4.1.10, 1.4.1.12, 1.4.1.15, 1.4.1.19, 1.4.1.20
   NADPH + NH3 + 2-Oxo acid => H2O + NADP + alpha-Amino acid  (cytosol)

398. (S)-2-Hydroxy-acid:oxygen 2-oxidoreductase (rxn05979), EC 1.1.3.15
   O2 + (S)-2-Hydroxyacid => H2O2 + 2-Oxo acid  (cytosol)

399. triacylglycerol acylhydrolase (rxn05990), EC 3.1.1.3, 3.1.1.34, 3.1.1.79
   H2O + Triglyceride => Carboxylic acid + H+ + 1,2-Diacyl-sn-glycerol  (cytosol)

400. 1,2-Diacyl-sn-glycerol acylhydrolase (rxn06218), EC 3.1.1.3
   H2O + 1,2-Diacyl-sn-glycerol => Carboxylic acid + H+ + 2-Glyceride  (cytosol)

401. 1-Phosphatidyl-D-myo-inositol inositolphosphohydrolase (rxn06368), EC 4.6.1.13
   1-Phosphatidyl-myo-inositol <=> D-myo-Inositol 1,2-cyclic phosphate + 1,2-Diacyl-sn-glycerol  (cytosol)

402. acyl-[acyl-carrier-protein]:NAD+ oxidoreductase (rxn05994), EC 1.3.1.9
   NADH + H+ + trans-2,3-Dehydroacyl-[acyl-carrier protein] => NAD + Acyl-[acyl-carrier protein]  (cytosol)

403. RCH2NH2:oxygen oxidoreductase(deaminating)(flavin-containing) (rxn06056), EC 1.4.3.4, 1.4.3.6, 1.4.3.21
   H2O + O2 + H+ + RCH2NH2 => NH3 + H2O2 + RCHO  (cytosol)

404. Aldehyde:NAD+ oxidoreductase (rxn05853), EC 1.2.1.3
   H2O + NAD + RCHO => NADH + Carboxylic acid + 2 H+  (cytosol)